Carnitine metabolism in Saccharomyces cerevisiae S288C
Subsystem of The Consensus Genome-Scale Metabolic Model of Yeast (cumbof/muODE), a genome-scale metabolic model of Saccharomyces cerevisiae S288C. It holds 3 reactions and 3 genes.

- (R)-carnitine + acetyl-CoA -> CoA + O-acetylcarnitine in the cytoplasm. carnitine O-acetyltransferase (EC 2.3.1.7), encoded by YAT1 [YAR035W] or YAT2 [YER024W]. PMID 11329169. Only active if growth medium contains carnitine Closed in the default model.
- (R)-carnitine + acetyl-CoA -> CoA + O-acetylcarnitine in the peroxisome. carnitine O-acetyltransferase (EC 2.3.1.7), encoded by CAT2 [YML042W].
- CoA + O-acetylcarnitine -> (R)-carnitine + acetyl-CoA in the mitochondrion. carnitine O-acetyltransferase (EC 2.3.1.7), encoded by CAT2 [YML042W].